AGORA 1.03 Proteus mirabilis ATCC 29906, a genome-scale metabolic model of Proteus mirabilis ATCC 29906: subsystems with one or two reactions

Benzoate degradation
1. 4-oxalocrotonate tautomerase
   2-Hydroxymuconate <=> 4-Oxalocrotonate  (cytosol)
   Genes: g.2021.peg.2504

Aminobenzoate degradation
1. 4 hydroxybenzoate carboxy lyase phenol forming
   4-hydroxybenzoate + H+ <=> CO2 + Phenol  (cytosol)
   Genes: g.2021.peg.2607
2. 4-Nitrophenyl phosphate phosphohydrolase
   4-nitrophenyl phosphate(2-) + H2O => H+ + phosphate + 4-Hydroxynitrobenzene, p-Nitrophenol  (cytosol)
   Genes: g.2021.peg.1488

Nucleotide sugar metabolism
1. Glucose-1-Phosphate Thymidylyltransferase, EC 2.7.7.24
   dTTP + D-Glucose 1-phosphate + H+ => dTDP-glucose(2-) + Diphosphate  (cytosol)
   Genes: g.2021.peg.2662
2. DTDPglucose 4, 6-Dehydratase, EC 4.2.1.46
   dTDP-glucose(2-) => dTDP-4-dehydro-6-deoxy-alpha-D-glucose(2-) + H2O  (cytosol)
   Genes: g.2021.peg.2730

Ascorbate and aldarate metabolism
1. galactarate dehydratase, EC 4.2.1.42
   D-Galactarate => 5-Dehydro-4-deoxy-D-glucarate + H2O  (cytosol)
   Genes: g.2021.peg.2730

tRNA Charging
1. glutamyl-tRNA reductase, EC 1.2.1.70
   L-Glutamyl-tRNA(Glu) + H+ + NADPH => L-Glutamate 1-semialdehyde + NADP+ + tRNA (Glu)  (cytosol)
   Genes: g.2021.peg.455
2. Glutamyl-tRNA synthetase, EC 6.1.1, 6.1.1.17, 6.1.1.24
   ATP + L-glutamate(1-) + tRNA (Glu) => AMP + L-Glutamyl-tRNA(Glu) + Diphosphate  (cytosol)
   Genes: g.2021.peg.3539

Biosynthesis of siderophore group nonribosomal peptides
1. isochorismatase, EC 3.3.2.1
   H2O + Isochorismate => 2,3-Dihydro-2,3-dihydroxybenzoate + pyruvate  (cytosol)
   Genes: g.2021.peg.1989

Squalene and cholesterol synthesis
1. Isopentenyl-Diphosphate D-Isomerase, EC 5.3.3.2
   Isopentenyl diphosphate <=> Dimethylallyl diphosphate  (cytosol)
   Genes: g.2021.peg.1138
2. Mevalonate Kinase (ATP) Cytosol
   ATP + (R)-mevalonate => (R)-5-phosphonatomevalonate(3-) + ADP + H+  (cytosol)
   Genes: g.2021.peg.874

Aminophosphonate metabolism
1. phosphonoacetaldehyde hydrolase
   H2O + Phosphonoacetaldehyde => acetaldehyde + phosphate  (cytosol)
   Genes: g.2021.peg.2789

Plant polysaccharide degradation
1. raffinose hydrolyzing enzyme, EC 3.2.1.26
   H2O + Raffinose => D-Fructose + Melibiose  (cytosol)
   Genes: g.2021.peg.327

Vitamin A metabolism
1. Retinol Dehydrogenase (All-Trans), EC 1.1.1.1, 1.1.1.105
   NAD+ + All-trans-Retinol <=> H+ + NADH + All-trans-Retinal  (cytosol)
   Genes: g.2021.peg.2794 or g.2021.peg.863

Lipoate metabolism
1. RE1944, EC 2.7.7.63, 6.3.1.20
   ATP + Lipoate <=> lipoyl-AMP(1-) + Diphosphate  (cytosol)
   Genes: g.2021.peg.1906 or g.2021.peg.482

Carbon fixation in photosynthetic organisms
1. Sedoheptulose 1,7-bisphosphate 1-phosphohydrolase
   H2O + Sedoheptulose 1,7-bisphosphate => phosphate + Sedoheptulose 7-phosphate  (cytosol)
   Genes: g.2021.peg.986

Steroid metabolism
1. Steryl-Sulfatase, EC 3.1.6.2
   3beta-hydroxyandrost-5-en-17-one 3-sulfate(1-) + H2O => 3beta-hydroxyandrost-5-en-17-one + H+ + sulfate  (cytosol)
   Genes: g.2021.peg.484

CoA catabolism
1. ATP:Pantothenate 4-Phosphotransferase, EC 2.7.1.33
   N-[(R)-pantothenoyl]-L-cysteinate + ATP <=> N-((R)-4-Phosphopantothenoyl)-L-cysteine + ADP + H+  (cytosol)
   Genes: g.2021.peg.2118

Bile acid synthesis
1. Alcohol Dehydrogenase Bile Acid Biosynthesis
   NAD+ + 5beta-cholestane-3alpha,7alpha,26-triol <=> H+ + NADH + 3alpha,7alpha-dihydroxy-5beta-cholestan-26-al  (cytosol)
   Genes: g.2021.peg.2794 or g.2021.peg.863